De Novo Triacylglycerol Biosynthesis TG(18:2(9Z,12Z)/18:4(6Z,9Z,12Z,15Z)/20:2(11Z,14Z)) (SMP0075443, PW076459)

Organism: Bos taurus
Category: Metabolic

Description
A triglyceride (TG, triacylglycerol, TAG, or triacylglyceride) is an ester derived from glycerol and three fatty acids. Triglycerides are the main constituents of body fat in humans and other animals, as well as vegetable fat. They are also present in the blood to enable the bidirectional transference of adipose fat and blood glucose from the liver, and are a major component of human skin oils (Wikipedia). De novo biosynthesis of triglycerides is also known as the phosphatidic acid pathway, and it is mainly associated with the liver and adipose tissue. All membrane-localized enzymes are coloured dark green in the image. First, dihydroxyacetone phosphate (or glycerone phosphate) from glycolysis is used by the cytosolic enzyme glycerol-3-phosphate dehydrogenase [NAD(+)] to synthesize sn-glycerol 3-phosphate. Second, the mitochondrial outer membrane enzyme glycerol-3-phosphate acyltransferase esterifies an acyl-group to the sn-1 position of sn-glycerol 3-phosphate to form 1-acyl-sn-glycerol 3-phosphate (lysophosphatidic acid or LPA). The next three steps are localized to the endoplasmic reticulum membrane. The enzyme 1-acyl-sn-glycerol-3-phosphate acyltransferase converts LPA into phosphatidic acid (1,2-diacyl-sn-glycerol 3-phosphate) by esterifying an acyl-group to the sn-2 position of the glycerol backbone. Next, magnesium-dependent phosphatidate phosphatase catalyzes the conversion of phosphatidic acid into diacylglycerol. Last, the enzyme diacylglycerol O-acyltransferase synthesizes triacylglycerol from diacylglycerol and a fatty acyl-CoA.

Steps
1. NADH + Dihydroxyacetone phosphate + Hydrogen Ion => NAD + Glycerol 3-phosphate; enzyme: Glycerol-3-phosphate dehydrogenase [NAD(+)], cytoplasmic (GPD1)
2. Linoleoyl-CoA + Glycerol 3-phosphate => Coenzyme A + LPA(18:2(9Z,12Z)/0:0); enzyme: Dihydroxyacetone phosphate acyltransferase (GNPAT)
3. Transport: LPA(18:2(9Z,12Z)/0:0) [Mitochondrial Outer Membrane] => LPA(18:2(9Z,12Z)/0:0) [Endoplasmic Reticulum Membrane]
4. LPA(18:2(9Z,12Z)/0:0) + Stearidonoyl-CoA => Coenzyme A + PA(18:2(9Z,12Z)/18:4(6Z,9Z,12Z,15Z)); enzyme: 1-acyl-sn-glycerol-3-phosphate acyltransferase alpha (AGPAT1)
5. Water + PA(18:2(9Z,12Z)/18:4(6Z,9Z,12Z,15Z)) => DG(18:2(9Z,12Z)/18:4(6Z,9Z,12Z,15Z)/0:0) + Phosphate; enzyme: Lipin 1 (LPIN1)
6. DG(18:2(9Z,12Z)/18:4(6Z,9Z,12Z,15Z)/0:0) + Eicosadienoyl-CoA => Coenzyme A + TG(18:2(9Z,12Z)/18:4(6Z,9Z,12Z,15Z)/20:2(11Z,14Z)); enzyme: Diacylglycerol O-acyltransferase 1 (DGAT1)

Linked pathways
Glycolysis via Dihydroxyacetone phosphate

Proteins
Glycerol-3-phosphate dehydrogenase [NAD(+)], cytoplasmic (GPD1, Q5EA88); Dihydroxyacetone phosphate acyltransferase (GNPAT, A4IF87); Lipin 1 (LPIN1, E1BPE8); Diacylglycerol O-acyltransferase 1 (DGAT1, Q8MK44); 1-acyl-sn-glycerol-3-phosphate acyltransferase alpha (AGPAT1, Q95JH2)

Metabolites
Coenzyme A; DG(18:2(9Z,12Z)/18:4(6Z,9Z,12Z,15Z)/0:0); Dihydroxyacetone phosphate; Eicosadienoyl-CoA; Glycerol 3-phosphate; Hydrogen Ion; LPA(18:2(9Z,12Z)/0:0); Linoleoyl-CoA; NAD; NADH; PA(18:2(9Z,12Z)/18:4(6Z,9Z,12Z,15Z)); Phosphate; Stearidonoyl-CoA; TG(18:2(9Z,12Z)/18:4(6Z,9Z,12Z,15Z)/20:2(11Z,14Z)); Water